SRR9206313.asm1 (Gibbons-Lab/2021_microbiome_course_data): genome-scale metabolic model of an organism or community that the file does not name
File SRR9206313.asm1.xml.gz in the GitHub repository Gibbons-Lab/2021_microbiome_course_data.
Description: This model was built with CarveMe version 1.5.1

The model has 2638 reactions, 1614 metabolites and 752 genes. Metabolites by compartment: cytosol 1088, periplasm 279, extracellular space 247.
The model file names no subsystems; reactions are grouped by the subsystem or pathway that their identifiers have in BiGG, VMH, KEGG or MetaCyc, so a group may be only a fragment of its pathway.

Subsystems (reactions, genes):
- Exchange and demand reactions: 242, 0
- Transport, Inner Membrane: 223, 82
- Alternate Carbon Metabolism: 138, 115
- Transport: 138, 92
- Nucleotide Salvage Pathway: 125, 62
- Cofactor and Prosthetic Group Biosynthesis: 125, 107
- Glycerophospholipid metabolism: 110, 21
- PHAs Metabolism: 95, 3
- Transport, Outer Membrane Porin: 89, 5
- Fatty Acid Metabolism: 59, 12
- Inorganic Ion Transport and Metabolism: 54, 52
- Nucleotide Metabolism: 47, 19
- Reactions with no subsystem: 45, 34
- Cell Envelope Biosynthesis: 44, 32
- Transport, extracellular: 43, 31
- Transport, Outer Membrane: 40, 7
- Membrane Lipid Metabolism: 36, 15
- Murein Recycling: 34, 17
- Amino Acid Metabolism: 31, 21
- Arginine and proline metabolism: 30, 20
- Cholesterol degradation: 29, 2
- Glycolysis / Gluconeogenesis: 29, 47
- Purine and Pyrimidine Biosynthesis: 28, 30
- Methionine Metabolism: 27, 19
- Oxidative Phosphorylation: 26, 36
- Valine, leucine, and isoleucine metabolism: 21, 21
- Tyrosine, Tryptophan, and Phenylalanine Metabolism: 21, 28
- Pyruvate metabolism: 20, 25
- Cofactor and Prosthetic Group Metabolism: 20, 24
- Pyrimidine metabolism: 20, 7
- Histidine metabolism: 19, 16
- Amino acids and related molecules: 18, 12
- Folate Metabolism: 18, 19
- Cysteine Metabolism: 17, 24
- Butanoate metabolism: 17, 15
- Citric Acid Cycle: 16, 21
- Threonine and Lysine Metabolism: 15, 21
- Pentose phosphate pathway: 15, 18
- Nitrogen metabolism: 14, 11
- Transport, solvent extrusion: 14, 8
- Glycine and Serine Metabolism: 12, 16
- Starch and sucrose metabolism: 12, 9
- Lipid Metabolism: 11, 7
- Carbohydrates and related molecules: 11, 8
- Xenobiotic tolerance: 11, 4
- Murein Biosynthesis: 11, 8
- Purine metabolism: 10, 7
- ATP-driven transport: 10, 7
- Lysine metabolism: 9, 4
- Valine, leucine and isoleucine degradation: 9, 8
- Alanine and Aspartate Metabolism: 9, 15
- Fructose and mannose metabolism: 8, 11
- Carbohydrate Metabolism: 8, 5
- Energy Production and Conversion: 8, 7
- Iron uptake and metabolism: 8, 4
- Polyprenyl Metabolism: 8, 4
- Glutamate metabolism: 8, 16
- Metabolite Repair: 8, 2
- Central Metabolism: 7, 8
- Nucleotides and nucleic acids: 7, 3
- Transport, ABC system: 7, 6
- Alternate Carbon, Levulinate Metabolism: 7, 2
- Nucleotides: 7, 7
- Transport of unknown mechanism: 7, 1
- Redox Metabolism: 7, 7
- Aromatic Compound degradation: 7, 4
- Fatty acid activation: 7, 4
- Secondary transporters: 6, 5
- Fatty Acid Degradation: 6, 6
- Selenoamino acid metabolism: 6, 6
- Methylglyoxal Metabolism: 6, 8
- Glycine, serine and threonine metabolism: 6, 9
- Alternate Carbon and Nitrogen source, Amines and Polyamines Metabolism: 6, 1
- Folate biosynthesis: 6, 4
- Aromatic Compounds Degradation, B Ketoadipate pathway: 5, 0
- 4 hydroxyphenylacetate catabolism: 5, 1
- Lysine biosynthesis: 5, 4
- Thiamine metabolism: 5, 3
- TCA cycle: 5, 9
- Sulfur metabolism: 5, 3
- Galactose metabolism: 5, 4
- Glyoxylate Metabolism: 5, 4
- Vitamins and Cofactor Biosynthesis: 5, 3
- NAD Metabolism: 5, 3
- Lipids: 4, 6
- Propanoate metabolism: 4, 4
- Alginate biosynthesis: 4, 2
- Heavy Metal Tolerance: 4, 4
- Energy Metabolism: 4, 3
- Membrane bioenergetics: 4, 4
- Sterol Biosynthesis: 4, 1
- Fatty acid synthesis: 4, 7
- Xylan Metabolism: 4, 2
- Anaplerotic Reactions: 4, 4
- Pentose and glucuronate interconversions: 3, 3
- Amino acid metabolism: Valine, Leucine and Isoleucine biosynthesis: 3, 3
- Riboflavin metabolism: 3, 4
- Other Amino Acid Metabolism: 3, 2
- Phenylalanine, tyrosine and tryptophan biosynthesis: 3, 4
- Nicotinate and nicotinamide metabolism: 3, 2
- Glyoxylate and dicarboxylate metabolism: 3, 5
- One carbon pool by folate: 3, 4
- Oxidoreduction of electron transfer metabolites: 3, 4
- Terpenoid backbone biosynthesis: 3, 3
- Stickland Reaction: 3, 2
- Mannan Metabolism: 3, 1
- Inositol phosphate metabolism: 3, 3
- Pantothenate and CoA biosynthesis: 2, 2
- Ubiquinone and other terpenoid-quinone biosynthesis: 2, 2
- Benzoate degradation: 2, 1
- aminophosphonate metabolism: 2, 2
- Coenzymes and prosthetic groups: 2, 2
- Purine metabolism (De novo): 2, 2
- beta-Alanine metabolism: 2, 3
- ROS Detoxification: 2, 2
- Photosynthesis: 2, 2
- Glucan Metabolism: 2, 3
- Nitrite metabolism: 2, 2
- Tyrosine metabolism: 2, 1
- Channel-type facilitator: 2, 4
- Cell Wall/Membrane/Envelope Metabolism: 2, 2
- Biomass and maintenance functions: 2, 2
- Gluconeogenesis: 2, 1
- Inorganic polyphosphates metabolism: 2, 1
- Aminosugar metabolism: 2, 6
- Alternate Carbon: 1, 1
- Alternate Carbon, Butanediol Metabolism: 1, 2
- Amino acid metabolism: Cysteine and Methionine metabolism: 1, 1
- IMP Biosynthesis: 1, 2
- Glycerolipid metabolism: 1, 2
- Alanine, aspartate and glutamate metabolism: 1, 1
- Cell Envelope Biosynthesis, Cellulose Metabolism: 1, 1
- Other function: 1, 1
- Alternate Carbon and Nitrogen source, D Amino acids Metabolism: 1, 0
- Pyrimidine Biosynthesis: 1, 1
- Alternate Carbon, Ascorbate and Aldarate Metabolism: 1, 1
- Pyrimidine catabolism: 1, 2
- Methionine Salvage: 1, 0
- Methane metabolism: 1, 2
- Phosphate and sulfur: 1, 0
- Cholesterol metabolism: 1, 3
- Lysine degradation: 1, 0
- Photorespiration/Glyoxylate Degredation: 1, 1
- Calvin cycle/Pentose phosphate pathway: 1, 1
- Glutathione metabolism: 1, 2
- Hydrogen production: 1, 2
- Teichoic acid biosynthesis: 1, 1
- Sulfite metabolism: 1, 0
- Aromatic Compounds Degradation, Toluene Pathway: 1, 0
- Citrate cycle (TCA cycle): 1, 1
- Fatty acid elongation: 1, 5
- L-alpha-aminoadipic acid (L-AAA) biosynthesis: 1, 0
- Laminarine Metabolism: 1, 2
- Membrane Metabolism: 1, 1
- Cofactor and Prosthetic Group Biosynthesis, Terpenoid backbone biosynthesis: 1, 1
- Cofactor biosynthesis: Folate biosynthesis: 1, 2
- Respiratory chain: 1, 6
- Other: 1, 0
- Aromatic Acid Breakdown: 1, 1
- Phenylalanine metabolism: 1, 0
- Aromatic Compounds Degradation, Phenylacetyl CoA Catabolom: 1, 0
- CoA Biosynthesis: 1, 1
- Translation: 1, 1
- Vitamin B6 metabolism: 1, 1
- Pyridoxine Metabolism: 1, 1
- Raffinose Metabolism: 1, 2
- Glycogen and sucrose metabolism: 1, 1
- FUM transport: 1, 1
- Thiamin Biosynthesis: 1, 1
- Tryptophan metabolism: 1, 5

Biomass reaction Biomass reaction: 0.000223 10-Formyltetrahydrofolate + 0.513689 L-Alanine + 0.000223 S-Adenosyl-L-methionine + 0.295792 L-Arginine + 0.241055 L-Asparagine + 0.241055 L-Aspartate + 54.1248 ATP + 0.005205 Calcium + 0.005205 Chloride + 0.000576 Coenzyme A + 0.0001 Co2+ + 0.133508 CTP + 0.000709 Copper + 0.09158 L-Cysteine + 0.026166 DATP + 0.027017 DCTP + 0.027017 DGTP + 0.026166 DTTP + 0.000223 Flavin adenine dinucleotide oxidized + 0.006715 Fe2+ + 0.007808 Iron (Fe3+) + 0.26316 L-Glutamine + 0.26316 L-Glutamate + 0.612638 Glycine + 0.215096 GTP + 48.6015 H2O + 0.094738 L-Histidine + 0.290529 L-Isoleucine + 0.195193 Potassium + 0.450531 L-Leucine + 0.343161 L-Lysine + 0.153686 L-Methionine + 0.008675 Magnesium + 0.000223 5,10-Methylenetetrahydrofolate + 0.000691 Manganese + 0.0001 Menaquinol 8 + 0.001831 Nicotinamide adenine dinucleotide + 0.000447 Nicotinamide adenine dinucleotide phosphate + 0.185265 L-Phenylalanine + 0.221055 L-Proline + 0.000223 Pyridoxal 5'-phosphate + 0.000223 Riboflavin C17H20N4O6 + 0.215792 L-Serine + 0.004338 Sulfate + 0.000223 5,6,7,8-Tetrahydrofolate + 0.000223 Thiamine diphosphate + 0.253687 L-Threonine + 0.056843 L-Tryptophan + 0.137896 L-Tyrosine + 0.1 Undecaprenyl-diphospho-N-acetylmuramoyl-(N-acetylglucosamine)-L-ala-D-glu-meso-2,6-diaminopimeloyl-D-ala-D-ala + 0.144104 UTP + 0.423162 L-Valine + 0.000341 Zinc => 53.95 ADP + 53.95 H+ + 53.9457 Phosphate + 0.773903 Diphosphate